AGORA2 Escherichia coli NCCP15658: Nucleotide interconversion
Organism: Escherichia coli NCCP15658
86 reactions and 72 genes.

- 2,3-cyclic UMP(1-) + H2O => 3-UMP(2-) + H+ in the cytosol. 2,3-Cyclic UMP 3-nucleotidohydrolase (EC 3.1.4.16), encoded by WAI_RS0125785.
- 2,3-Cyclic CMP + H2O => 3-cmp + H+ in the cytosol. 2,3-Cyclic CMP 3-nucleotidohydrolase (EC 3.1.4.16), encoded by WAI_RS0125785.
- 2,3-Cyclic AMP + H2O => 3-AMP(2-) + H+ in the cytosol. 2,3-Cyclic AMP 3-nucleotidohydrolase (EC 3.1.4.16), encoded by WAI_RS0125785.
- 2,3-Cyclic GMP + H2O => 3-GMP + H+ in the cytosol. 2,3-Cyclic GMP 3-nucleotidohydrolase (EC 3.1.4.16), encoded by WAI_RS0125785.
- AMP + ATP <=> 2 ADP in the cytosol. Adenylate Kinase (EC 2.7.4.3), encoded by 1169862.3.535_17.peg.
- AMP + GTP <=> ADP + GDP in the cytosol. Adentylate Kinase (GTP) (EC 2.7.4.10, 2.7.4.4), encoded by 1169862.3.535_17.peg.
- ATP => 3,5-cyclic AMP(1-) + Diphosphate in the cytosol. Adenylate Cyclase (EC 4.6.1.1), encoded by (WAI_RS0123480 or WAI_RS0119300 or WP_000281680.1) or (WAI_RS0123480 or WAI_RS0119300 or WP_000281680.1).
- 3,5-cyclic AMP(1-) + H2O => AMP + H+ in the cytosol. 3, 5-Cyclic-Nucleotide Phosphodiesterase (EC 3.1.4.17, 3.1.4.53), encoded by WAI_RS0119220.
- ADPribose + H2O => AMP + 2 H+ + alpha-D-Ribose 5-phosphate in the cytosol. ADPribose Diphosphatase (EC 3.6.1.13), encoded by WAI_RS0119230 or WP_000917117.1.
- AMP + H2O => Adenine + alpha-D-Ribose 5-phosphate in the cytosol. AMP nucleosidase (EC 3.2.2.4), encoded by WP_001060244.1 or WAI_RS0112885.
- Adenine + H2O + H+ => Hypoxanthine + Ammonium in the cytosol. adenine deaminase (EC 3.5.4.2), encoded by WAI_RS0122730 or WP_001065705.1.
- H2O + Hypoxanthine + NAD+ => H+ + NADH + Xanthine in the cytosol. hypoxanthine dehydrogenase (EC 1.17.1.4), encoded by WAI_RS0101595 or WAI_RS0118340 or WAI_RS0118345 or WAI_RS0118350.
- phosphate + xanthosine <=> alpha-D-Ribose 1-phosphate + Xanthine in the cytosol. Purine-Nucleoside Phosphorylase (Xanthosine) (EC 2.4.2.-, 2.4.2.1), encoded by WAI_RS0126545 or WP_000224877.1.
- Adenosine + phosphate <=> Adenine + alpha-D-Ribose 1-phosphate in the cytosol. Purine-Nucleoside Phosphorylase (Adenosine) (EC 2.4.2.1), encoded by WAI_RS0126545 or WP_000224877.1.
- P(1),P(4)-bis(5-adenosyl) tetraphosphate(4-) + H2O => 2 ADP + 2 H+ in the cytosol. Ap4A hydrolase (EC 3.6.1.41), encoded by WAI_RS0100260.
- H2O + adenosine 3,5-bismonophosphate(4-) => AMP + phosphate in the cytosol. 3, 5-Bisphosphate Nucleotidase (EC 3.1.3.7, 3.1.3.97), encoded by WAI_RS0125790.
- 3,5-Cyclic nucleotide + H2O <=> Nucleoside 5-phosphate in the cytosol. 3,5-Cyclic-nucleotide 5-nucleotidohydrolase, encoded by WAI_RS0119220.
- ATP + Cytidine => ADP + CMP + H+ in the cytosol. ATPcytidine 5-Phosphotransferase (EC 2.7.1.213, 2.7.1.48), encoded by WAI_RS0113740 or WP_001295424.1 or (WAI_RS0117945 or WP_000808390.1).
- Cytidine + GTP => CMP + GDP + H+ in the cytosol. cytidine kinase (GTP) (EC 2.7.1.213, 2.7.1.48), encoded by WAI_RS0113740 or WP_001295424.1 or (WP_000808390.1 or WAI_RS0117945).
- ATP + CMP <=> ADP + CDP in the cytosol. Cytidylate Kinase (CMP) (EC 2.7.4.14, 2.7.4.25), encoded by WAI_RS0105050 or WP_000125016.1.
- AMP + CTP <=> ADP + CDP in the cytosol. adenylate kinase (CTP), encoded by 1169862.3.535_17.peg.
- ATP + CDP <=> ADP + CTP in the cytosol. Nucleoside-Diphosphate Kinase (ATP:CDP) (EC 2.7.4.6), encoded by WAI_RS0116455 or WP_000963837.1.
- CTP + H2O + H+ => Ammonium + UTP in the cytosol. dCTP deaminase (EC 3.5.4.13), encoded by WP_001234777.1 or WAI_RS0113735.
- ATP + Ammonium + UTP => ADP + CTP + 2 H+ + phosphate in the cytosol. CTP Synthase (NH3) (EC 6.3.4.2), encoded by WAI_RS0117825 or (WP_000207678.1 or WAI_RS0119880).
- CTP + Reduced thioredoxin => dCTP + H2O + Oxidized thioredoxin in the cytosol. ribonucleoside-triphosphate reductase (CTP) (EC 1.17.4.2), encoded by WAI_RS0125900.
- AMP + dCTP <=> ADP + dCDP in the cytosol. adenylate kinase (dCTP), encoded by 1169862.3.535_17.peg.
- ATP + dCMP <=> ADP + dCDP in the cytosol. Cytidylate Kinase (dCMP) (EC 2.7.4.13, 2.7.4.14, 2.7.4.25), encoded by WP_000125016.1 or WAI_RS0105050.
- ATP + dCDP <=> ADP + dCTP in the cytosol. Nucleoside-Diphosphate Kinase (ATP:dCDP) (EC 2.7.4.6), encoded by WAI_RS0116455 or WP_000963837.1.
- dCTP + H2O + H+ => dUTP + Ammonium in the cytosol. dCTP deaminase (EC 3.5.4.13), encoded by WP_001234777.1 or WAI_RS0113735.
- AMP + dUTP <=> ADP + dUDP in the cytosol. adenylate kinase (dUTP), encoded by 1169862.3.535_17.peg.
- ATP + dUDP <=> ADP + dUTP in the cytosol. Nucleoside-Diphosphate Kinase (ATP:dUDP) (EC 2.7.4.6), encoded by WAI_RS0116455 or WP_000963837.1.
- ATP + dUMP <=> ADP + dUDP in the cytosol. ATP:dUMP Phosphotransferase (EC 3.2.1.18), encoded by WAI_RS0122350 or WAI_RS0125170 or WP_001301691.1.
- Cytidine + UTP => CMP + H+ + UDP in the cytosol. UTPcytidine 5-phosphotransferase (EC 2.7.1.48), encoded by WAI_RS0113740 or WP_001295424.1 or (WAI_RS0117945 or WP_000808390.1).
- ATP + UDP <=> ADP + UTP in the cytosol. Nucleoside-Diphosphate Kinase (ATP:UDP) (EC 2.7.4.6), encoded by 1169862.3.3332_16.peg.
- Reduced thioredoxin + UTP => dUTP + H2O + Oxidized thioredoxin in the cytosol. ribonucleoside-triphosphate reductase (UTP) (EC 1.17.4.2), encoded by WAI_RS0125900.
- AMP + UTP <=> ADP + UDP in the cytosol. Uridine triphosphate:AMP phosphotransferase (EC 2.7.4.10), encoded by 1169862.3.535_17.peg.
- CDP + Reduced thioredoxin => dCDP + H2O + Oxidized thioredoxin in the cytosol. Ribonucleoside-Diphosphate Reductase (CDP) (EC 1.17.4.1), encoded by WAI_RS0115030 or (WAI_RS0117280 and WAI_RS0117285 and WAI_RS0117275) or WAI_RS0115025.
- ATP + dGMP <=> ADP + dGDP in the cytosol. Deoxyguanylate Kinase (dGMP:ATP) (EC 2.7.4.12, 2.7.4.13, 2.7.4.8), encoded by (WP_001301691.1 or WAI_RS0125170 or WAI_RS0122350) or (WAI_RS0122350 or WAI_RS0125170 or WP_001301691.1).
- AMP + dGTP <=> ADP + dGDP in the cytosol. adenylate kinase (dGTP), encoded by 1169862.3.535_17.peg.
- ATP + dGDP <=> ADP + dGTP in the cytosol. Nucleoside-Diphosphate Kinase (ATP:dGDP) (EC 2.7.4.6), encoded by WAI_RS0116455 or WP_000963837.1.
- dGTP + H2O => Deoxyguanosine + triphosphate(5-) in the cytosol. Nucleoside triphosphate tripolyhydrolase (EC 3.1.5.1), encoded by WP_000057080.1.
- AMP + triphosphate(5-) <=> ADP + Diphosphate in the cytosol. adenylate kinase (Inorganic triphosphate) (EC 2.7.4.3), encoded by WAI_RS0102640 or WP_001220233.1.
- ATP + Deoxyuridine => ADP + dUMP + H+ in the cytosol. Deoxyuridine Kinase (ATP:Deoxyuridine) (EC 2.7.1.145, 2.7.1.21), encoded by (WP_000068079.1 or WAI_RS0107975) or WP_001173673.1.
- dUMP + 5,10-Methylenetetrahydrofolate => 7,8-Dihydrofolate + dTMP in the cytosol. Thymidylate Synthase (EC 2.1.1.45), encoded by 1169862.3.3655_20.peg.
- ATP + dTMP => ADP + dTDP in the cytosol. DTMP Kinase (EC 2.7.4.12, 2.7.4.13, 2.7.4.9), encoded by WAI_RS0106805 or WP_001256997.1.
- AMP + dTTP <=> ADP + dTDP in the cytosol. adenylate kinase (dTTP), encoded by 1169862.3.535_17.peg.
- ATP + dTDP <=> ADP + dTTP in the cytosol. Nucleoside-Diphosphate Kinase (ATP:dTDP) (EC 2.7.4.6), encoded by WAI_RS0116455 or WP_000963837.1.
- Deoxyuridine + phosphate <=> 2-Deoxy-D-ribose 1-phosphate + uracil in the cytosol. Deoxyuridine Phosphorylase (EC 2.4.2.1, 2.4.2.2, 2.4.2.3, 2.4.2.4), encoded by WAI_RS0126545 or WP_000224877.1.
- Guanosine 3-diphosphate 5-triphosphate + H2O => H+ + phosphate + Guanosine 3,5-bis(diphosphate) in the cytosol. guanosine-5-triphosphate,3-diphosphate diphosphatase (EC 3.6.1.40), encoded by WP_001295254.1 or WAI_RS0123330.
- H2O + Guanosine 3,5-bis(diphosphate) => GDP + Diphosphate in the cytosol. guanosine-3,5-bis(diphosphate) 3-diphosphatase (EC 3.1.7.2), encoded by WAI_RS0117845 or WAI_RS0122360.
- H2O + Inosine => Hypoxanthine + D-ribose in the cytosol. Inosine hydrolase (EC 3.2.2.8), encoded by WAI_RS0114705 or WAI_RS0100155.
- ATP + GDP <=> ADP + GTP in the cytosol. Nucleoside-Diphosphate Kinase (ATP:GDP) (EC 2.7.4.6), encoded by WAI_RS0116455 or WP_000963837.1.
- ATP + dIDP <=> ADP + dITP(4-) in the cytosol. Nucleoside-Diphosphate Kinase (ATP:DIDP) (EC 2.7.4.6), encoded by WP_000963837.1.
- ATP + Nucleoside phosphate <=> ADP + Nucleoside diphosphate in the cytosol. ATP:nucleoside-phosphate phosphotransferase, encoded by WAI_RS0125170 or WAI_RS0122350 or WP_001301691.1.
- dAMP(2-) + H2O => 2-deoxyadenosine + phosphate in the cytosol. 5-Nucleotidase (dAMP) (EC 3.1.3.5, 3.1.3.89), encoded by WAI_RS0102670.
- 2-deoxyadenosine + H2O + H+ => Deoxyinosine + Ammonium in the cytosol. Deoxyadenosine Deaminase (EC 3.5.4.4), encoded by WAI_RS0110595 or WP_000567512.1.
- AMP + H2O => Adenosine + phosphate in the cytosol. 5-Nucleotidase (AMP) (EC 3.1.3.5), encoded by WAI_RS0102670.
- Adenosine + ATP => ADP + AMP + H+ in the cytosol. Adenosine Kinase (EC 2.7.1.20, 2.7.1.74), encoded by WAI_RS0100510 or WP_001269520.1.
- dGMP + H2O => Deoxyguanosine + phosphate in the cytosol. 5-Nucleotidase (dGMP) (EC 3.1.3.5, 3.1.3.89), encoded by WAI_RS0102670.
- 3,5-cyclic GMP(1-) + H2O => GMP + H+ in the cytosol. 3, 5-Cyclic-Nucleotide Phosphodiesterase (EC 3.1.4.17, 3.1.4.35), encoded by WAI_RS0119220.
- ATP + GMP <=> ADP + GDP in the cytosol. Guanylate Kinase (GMP:ATP) (EC 2.7.4.8), encoded by (WP_001301691.1 or WAI_RS0122350 or WAI_RS0125170) or (WAI_RS0125170 or WAI_RS0122350 or WP_001301691.1).
- dATP + GMP <=> dADP + GDP in the cytosol. guanylate kinase (GMPdATP) (EC 2.7.4.8), encoded by WAI_RS0122350 or WAI_RS0125170 or WP_001301691.1.
- AMP + dATP <=> ADP + dADP in the cytosol. adenylate kinase (dATP), encoded by 1169862.3.535_17.peg.
- ATP + dADP <=> ADP + dATP in the cytosol. Nucleoside-Diphosphate Kinase (ATP:dADP) (EC 2.7.4.6), encoded by WAI_RS0116455 or WP_000963837.1.
- ATP + dAMP(2-) <=> ADP + dADP in the cytosol. ATP:AMP Phosphotransferase Ec:2.7.4.11, encoded by WP_001220233.1 or WAI_RS0102640.
- GMP + 2 H+ + NADPH => IMP + NADP+ + Ammonium in the cytosol. GMP Reductase (EC 1.7.1.7), encoded by 1169862.3.105.peg.
- L-aspartate + GTP + IMP => N6-(1,2-Dicarboxyethyl)-AMP + GDP + 2 H+ + phosphate in the cytosol. Adenylosuccinate Synthase (EC 6.3.4.4), encoded by 1169862.3.5166.peg.
- H2O + IMP + NAD+ => H+ + NADH + Xanthosine 5-phosphate in the cytosol. IMP Dehydrogenase (EC 1.1.1.205), encoded by 1169862.3.3321_19.peg.
- ATP + L-glutamine + H2O + Xanthosine 5-phosphate => AMP + L-glutamate + GMP + 2 H+ + Diphosphate in the cytosol. GMP Synthase (EC 6.3.5.2), encoded by 1169862.3.3322_17.peg.
- GMP + H2O => Guanosine + phosphate in the cytosol. 5-Nucleotidase (GMP) (EC 3.1.3.5), encoded by WAI_RS0102670.
- Guanosine + H2O => Guanine + D-ribose in the cytosol. Guanosine ribohydrolase (EC 3.2.2.1), encoded by WAI_RS0114705 or WAI_RS0100155.
- ATP + Guanosine => ADP + GMP + H+ in the cytosol. guanosine kinase (EC 2.7.1.73), encoded by WAI_RS0102655.
- Guanosine + H2O + H+ <=> Ammonium + xanthosine in the cytosol. Guanosine Aminohydrolase (EC 3.5.4.15), encoded by WAI_RS0113515.
- H2O + xanthosine => D-ribose + Xanthine in the cytosol. Xanthosine hydrolase (EC 3.2.2.8), encoded by WAI_RS0114705 or WAI_RS0100155.
- H2O + Xanthosine 5-phosphate => phosphate + xanthosine in the cytosol. 5-Nucleotidase (XMP) (EC 3.1.3.5), encoded by WAI_RS0102670.
- ADP + Reduced thioredoxin => dADP + H2O + Oxidized thioredoxin in the cytosol. Ribonucleoside-Diphosphate Reductase (ADP) (EC 1.17.4.1), encoded by WAI_RS0115030 or (WAI_RS0117280 and WAI_RS0117275 and WAI_RS0117285) or WAI_RS0115025.
- GDP + Reduced thioredoxin => dGDP + H2O + Oxidized thioredoxin in the cytosol. Ribonucleoside-Diphosphate Reductase (GDP) (EC 1.17.4.1), encoded by WAI_RS0115030 or (WAI_RS0117280 and WAI_RS0117275 and WAI_RS0117285) or WAI_RS0115025.
- Reduced thioredoxin + UDP => dUDP + H2O + Oxidized thioredoxin in the cytosol. Ribonucleoside-Diphosphate Reductase (UDP) (EC 1.17.4.1), encoded by WAI_RS0115030 or (WAI_RS0117275 and WAI_RS0117285 and WAI_RS0117280) or WAI_RS0115025.
- ATP + Reduced thioredoxin => dATP + H2O + Oxidized thioredoxin in the cytosol. ribonucleoside-triphosphate reductase (ATP) (EC 1.17.4.2), encoded by WAI_RS0125900.
- GTP + Reduced thioredoxin => dGTP + H2O + Oxidized thioredoxin in the cytosol. ribonucleoside-triphosphate reductase (GTP) (EC 1.17.4.2), encoded by WAI_RS0125900.
- ATP + H+ + sulfate => 5-adenylyl sulfate(2-) + Diphosphate in the cytosol. Sulfate Adenylyltransferase (EC 2.7.7.4), encoded by 1169862.3.3571_9.peg or 1169862.3.3572_10.peg.
- 5-adenylyl sulfate(2-) + ATP => ADP + H+ + Phosphoadenosine phosphosulfate in the cytosol. Adenylyl-Sulfate Kinase (EC 2.7.1.25), encoded by 1169862.3.3570.peg.
- ATP + Thymidine => ADP + dTMP + H+ in the cytosol. Thymidine Kinase (ATP:Thymidine) (EC 2.7.1.145, 2.7.1.21), encoded by (WP_000068079.1 or WAI_RS0107975) or WP_001173673.1.
- ATP + UMP <=> ADP + UDP in the cytosol. UMP Kinase (EC 2.7.4.14, 2.7.4.22, 2.7.4.4), encoded by (WP_001220233.1 or WAI_RS0102640) or (WAI_RS0122350 or WAI_RS0125170 or WP_001301691.1).
- Cytidine + ITP(3-) => CMP + H+ + IDP(3-) in the cytosol. ITPcytidine 5-phosphotransferase (EC 2.7.4.14), encoded by (WP_000125016.1 or WAI_RS0105050) or (WAI_RS0117945 or WP_000808390.1).
- ATP + IDP(3-) <=> ADP + ITP(3-) in the cytosol. Nucleoside-Diphosphate Kinase (ATP:IDP) (EC 2.7.4.6), encoded by WAI_RS0116455 or WP_000963837.1.